A KEGG organism pathway
Organism: Bacillus pumilus MTCC B6033 (Prokaryotes > Bacteria > Bacilli > Bacillus)
Derived from the reference map by orthology, which does not show that the pathway is active here.
Only part of this genome's gene assignments is listed here.

## Reactions
- UDP-N-acetyl-alpha-D-glucosamine => UDP-N-acetyl-3-(1-carboxyvinyl)-D-glucosamine. Phosphoenolpyruvate + UDP-N-acetyl-alpha-D-glucosamine <=> UDP-N-acetyl-3-(1-carboxyvinyl)-D-glucosamine + Orthophosphate (R00660, EC 2.5.1.7). Catalysed by UDP-N-acetylglucosamine 1-carboxyvinyltransferase: BW16_17655, BW16_17820.
- UDP-N-acetyl-3-(1-carboxyvinyl)-D-glucosamine => UDP-N-acetylmuramate. UDP-N-acetylmuramate + NAD+ <=> UDP-N-acetyl-3-(1-carboxyvinyl)-D-glucosamine + NADH + H+ (R03191, EC 1.3.1.98). Catalysed by UDP-N-acetylmuramate dehydrogenase: BW16_07940.
- UDP-N-acetylmuramate => UDP-N-acetylmuramoyl-L-alanine. ATP + UDP-N-acetylmuramate + L-Alanine <=> ADP + Orthophosphate + UDP-N-acetylmuramoyl-L-alanine (R03193, EC 6.3.2.8). Catalysed by UDP-N-acetylmuramate--alanine ligase: BW16_14175.
- UDP-N-acetylmuramoyl-L-alanine => UDP-N-acetylmuramoyl-L-alanyl-D-glutamate. ATP + UDP-N-acetylmuramoyl-L-alanine + D-Glutamate <=> ADP + Orthophosphate + UDP-N-acetylmuramoyl-L-alanyl-D-glutamate (R02783, EC 6.3.2.9). Catalysed by UDP-N-acetylmuramoylalanine--D-glutamate ligase: murD (BW16_07925).
- UDP-N-acetylmuramoyl-L-alanyl-gamma-D-glutamyl-L-lysine + D-Alanyl-D-alanine => UDPMurNAc(oyl-L-Ala-D-gamma-Glu-L-Lys-D-Ala-D-Ala). ATP + UDP-N-acetylmuramoyl-L-alanyl-gamma-D-glutamyl-L-lysine + D-Alanyl-D-alanine <=> ADP + Orthophosphate + UDPMurNAc(oyl-L-Ala-D-gamma-Glu-L-Lys-D-Ala-D-Ala) (R04573, EC 6.3.2.10). Catalysed by UDP-N-acetylmuramoyl-tripeptide--D-alanyl-D-alanine ligase: BW16_02535.
- UDPMurNAc(oyl-L-Ala-D-gamma-Glu-L-Lys-D-Ala-D-Ala) + di-trans,poly-cis-Undecaprenyl phosphate => MurAc(oyl-L-Ala-D-gamma-Glu-L-Lys-D-Ala-D-Ala)-diphospho-undecaprenol. UDPMurNAc(oyl-L-Ala-D-gamma-Glu-L-Lys-D-Ala-D-Ala) + di-trans,poly-cis-Undecaprenyl phosphate <=> UMP + MurAc(oyl-L-Ala-D-gamma-Glu-L-Lys-D-Ala-D-Ala)-diphospho-undecaprenol (R05629, EC 2.7.8.13). Catalysed by phospho-N-acetylmuramoyl-pentapeptide-transferase: BW16_07920.
- MurAc(oyl-L-Ala-D-gamma-Glu-L-Lys-D-Ala-D-Ala)-diphospho-undecaprenol => Undecaprenyl-diphospho-N-acetylmuramoyl-(N-acetylglucosamine)-L-alanyl-gamma-D-glutamyl-L-lysyl-D-alanyl-D-alanine. MurAc(oyl-L-Ala-D-gamma-Glu-L-Lys-D-Ala-D-Ala)-diphospho-undecaprenol + UDP-N-acetyl-alpha-D-glucosamine <=> Undecaprenyl-diphospho-N-acetylmuramoyl-(N-acetylglucosamine)-L-alanyl-gamma-D-glutamyl-L-lysyl-D-alanyl-D-alanine + UDP (R05662, EC 2.4.1.227). Catalysed by UDP-N-acetylglucosamine--N-acetylmuramyl-(pentapeptide) pyrophosphoryl-undecaprenol N-acetylglucosamine transferase: BW16_07935.
- UDP-N-acetylmuramoyl-L-alanyl-D-glutamate => UDP-N-acetylmuramoyl-L-alanyl-gamma-D-glutamyl-meso-2,6-diaminopimelate. ATP + UDP-N-acetylmuramoyl-L-alanyl-D-glutamate + meso-2,6-Diaminoheptanedioate <=> ADP + Orthophosphate + UDP-N-acetylmuramoyl-L-alanyl-gamma-D-glutamyl-meso-2,6-diaminopimelate (R02788, EC 6.3.2.13). Catalysed by UDP-N-acetylmuramoyl-L-alanyl-D-glutamate--2,6-diaminopimelate ligase: BW16_07910.
- UDP-N-acetylmuramoyl-L-alanyl-gamma-D-glutamyl-meso-2,6-diaminopimelate + D-Alanyl-D-alanine => UDP-N-acetylmuramoyl-L-alanyl-D-glutamyl-6-carboxy-L-lysyl-D-alanyl-D-alanine. ATP + UDP-N-acetylmuramoyl-L-alanyl-gamma-D-glutamyl-meso-2,6-diaminopimelate + D-Alanyl-D-alanine <=> ADP + Orthophosphate + UDP-N-acetylmuramoyl-L-alanyl-D-glutamyl-6-carboxy-L-lysyl-D-alanyl-D-alanine (R04617, EC 6.3.2.10). Catalysed by UDP-N-acetylmuramoyl-tripeptide--D-alanyl-D-alanine ligase: BW16_02535.
- UDP-N-acetylmuramoyl-L-alanyl-D-glutamyl-6-carboxy-L-lysyl-D-alanyl-D-alanine + di-trans,poly-cis-Undecaprenyl phosphate => Undecaprenyl-diphospho-N-acetylmuramoyl-L-alanyl-D-glutamyl-meso-2,6-diaminopimeloyl-D-alanyl-D-alanine. UDP-N-acetylmuramoyl-L-alanyl-D-glutamyl-6-carboxy-L-lysyl-D-alanyl-D-alanine + di-trans,poly-cis-Undecaprenyl phosphate <=> UMP + Undecaprenyl-diphospho-N-acetylmuramoyl-L-alanyl-D-glutamyl-meso-2,6-diaminopimeloyl-D-alanyl-D-alanine (R05630, EC 2.7.8.13). Catalysed by phospho-N-acetylmuramoyl-pentapeptide-transferase: BW16_07920.
- Undecaprenyl-diphospho-N-acetylmuramoyl-L-alanyl-D-glutamyl-meso-2,6-diaminopimeloyl-D-alanyl-D-alanine => Undecaprenyl-diphospho-N-acetylmuramoyl-(N-acetylglucosamine)-L-alanyl-D-glutamyl-meso-2,6-diaminopimeloyl-D-alanyl-D-alanine. Undecaprenyl-diphospho-N-acetylmuramoyl-L-alanyl-D-glutamyl-meso-2,6-diaminopimeloyl-D-alanyl-D-alanine + UDP-N-acetyl-alpha-D-glucosamine <=> Undecaprenyl-diphospho-N-acetylmuramoyl-(N-acetylglucosamine)-L-alanyl-D-glutamyl-meso-2,6-diaminopimeloyl-D-alanyl-D-alanine + UDP (R05032, EC 2.4.1.227). Catalysed by UDP-N-acetylglucosamine--N-acetylmuramyl-(pentapeptide) pyrophosphoryl-undecaprenol N-acetylglucosamine transferase: BW16_07935.
- UDP-N-acetyl-3-(1-carboxyvinyl)-D-glucosamine => UDP-N-acetylmuramate. UDP-N-acetylmuramate + NADP+ <=> UDP-N-acetyl-3-(1-carboxyvinyl)-D-glucosamine + NADPH + H+ (R03192, EC 1.3.1.98). Catalysed by UDP-N-acetylmuramate dehydrogenase: BW16_07940.
- D-Alanine <=> D-Alanyl-D-alanine. ATP + 2 D-Alanine <=> ADP + Orthophosphate + D-Alanyl-D-alanine (R01150, EC 6.3.2.4). Catalysed by D-alanine-D-alanine ligase: ddl (BW16_02530).
- di-trans,poly-cis-Undecaprenol => di-trans,poly-cis-Undecaprenyl phosphate. ATP + di-trans,poly-cis-Undecaprenol <=> ADP + di-trans,poly-cis-Undecaprenyl phosphate (R05626, EC 2.7.1.66). Catalysed by undecaprenol kinase: BW16_12250.
- trans,trans-Farnesyl diphosphate => di-trans,poly-cis-Undecaprenyl diphosphate. trans,trans-Farnesyl diphosphate + 8 Isopentenyl diphosphate <=> di-trans,poly-cis-Undecaprenyl diphosphate + 8 Diphosphate (R06447, EC 2.5.1.31). Catalysed by undecaprenyl diphosphate synthase: BW16_08625.
- di-trans,poly-cis-Undecaprenyl diphosphate => di-trans,poly-cis-Undecaprenyl phosphate. di-trans,poly-cis-Undecaprenyl diphosphate + H2O <=> di-trans,poly-cis-Undecaprenyl phosphate + Orthophosphate (R05627, EC 3.6.1.27). Catalysed by undecaprenyl-diphosphatase: BW16_15100; undecaprenyl-diphosphatase: BW16_09145, BW16_17555.

## Other genes on the map
- BW16_10730: peptidase [K05366; EC 2.4.99.28, 3.4.16.4]
- BW16_00080: D-alanyl-D-alanine carboxypeptidase [K07258; EC 3.4.16.4]
- BW16_11165: D-alanyl-D-alanine carboxypeptidase [K07258; EC 3.4.16.4]
- BW16_11300: D-alanyl-D-alanine carboxypeptidase [K07258; EC 3.4.16.4]
- BW16_09920: D-alanyl-D-alanine carboxypeptidase [K07259; EC 3.4.16.4, 3.4.21.-]
- BW16_03115: D-alanyl-D-alanine carboxypeptidase [K07260; EC 3.4.17.14]
- BW16_10325: peptidase M15 [K07260; EC 3.4.17.14]
- BW16_07905: stage V sporulation protein D (sporulation-specific penicillin-binding protein) [K08384]
- BW16_07900: penicillin-binding protein 2B [K08724]
- BW16_05190: penicillin-binding protein [K12555; EC 2.4.99.28, 3.4.16.4]
- BW16_15275: penicillin-binding protein [K18770; EC 2.4.99.28, 3.4.16.4]
- BW16_17960: penicillin-binding protein [K21464; EC 2.4.99.28, 3.4.16.4]
- BW16_12075: penicillin-binding protein A [K21465]
- BW16_07250: penicillin-binding protein H [K21466]
- BW16_01000: esterase [K21469; EC 3.4.16.4]

The pathway described above: Peptidoglycan biosynthesis - Bacillus pumilus MTCC B6033
KEGG pathway bpum00550
Class: Metabolism > Glycan biosynthesis and metabolism

Peptidoglycan is a macromolecule made of long aminosugar strands cross-linked by short peptides. It forms the cell wall in bacteria surrounding the cytoplasmic membrane. The glycan strands are typically comprised of repeating N-acetylglucosamine (GlcNAc) and N-acetylmuramic acid (MurNAc) disaccharides. Each MurNAc is linked to a peptide of three to five amino acid residues. Disaccharide subunits are first assembled on the cytoplasmic side of the bacterial membrane on a polyisoprenoid anchor (lipid I and II). Polymerization of disaccharide subunits by transglycosylases and cross-linking of glycan strands by transpeptidases occur on the other side of the membrane. Bacterial cell wall biosynthesis inhibitors form a major class of antibiotics.
